EMBL GEMs Alloiococcus otitis ATCC 51267: Exchange and demand reactions
Organism: Alloiococcus otitis ATCC 51267
117 reactions.

Boundary reactions, extracellular space, both ways: D-Glucose; H2O; 2',3'-Cyclic AMP; 2',3'-Cyclic CMP; 2',3'-Cyclic GMP; 2',3'-Cyclic UMP; Meso-2,6-Diaminoheptanedioate; H+; L-Leucine; 3'-AMP; 3'-cmp; 3'-GMP; 3'-UMP; L-Alanine; Chloride; Dextrin; 4-Aminobutanoate; Acetoacetate; Acetaldehyde; Choline; N-Acetylneuraminate; Phosphate; Riboflavin; Adenosine; Ammonium; 2-Oxoglutarate; L-Malate; D-Alanyl-D-alanine; L-Asparagine; D-Alanine; L-Glutamine; Glycine; L-Threonine; L-Arginine; Cys-Gly; Fe3+; Potassium; L-Proline; Butyrate (n-C4:0); Benzoate; Calcium; Choline sulfate; Magnesium; Mn2+; Co2+; Zinc; Succinate; Formate; CO2; L-Carnitine; Cu2+; O2; L-Glutamate; Cytidine; Deoxyribose; D-Serine; D-Galacturonate; Ethanolamine; Fe2+; D-Fructose; Sn-Glycero-3-phosphoethanolamine; D-Glucosamine; Reduced glutathione; D-Glucuronate; D-Glutamate; Glycine betaine; Glycolate; Guanosine; Guanine; Hydrogen sulfide; L-Histidine; Hypoxanthine; Hexanoate (n-C6:0); Indole 3 acetaldehyde; L-Isoleucine; Myo-Inositol; Lactose; L-Lactate; Maltoheptaose; D-Mannose; Two linked disacharide pentapeptide murein units (uncrosslinked, middle of chain); Two disacharide linked murein units, pentapeptide crosslinked tetrapeptide (A2pm->D-ala) (middle of chain); Two disacharide linked murein units, pentapeptide corsslinked tripeptide (A2pm->A2pm) (middle of chain); Three linked disacharide pentapeptide murein units (uncrosslinked, middle of chain); Three disacharide linked murein units (pentapeptide crosslinked tetrapeptide (A2pm->D-ala) tetrapeptide corsslinked tetrapeptide (A2pm->D-ala)) (middle of chain); Two disacharide linked murein units, tetrapeptide corsslinked tetrapeptide (A2pm->D-ala) (middle of chain); Three disacharide linked murein units (tetrapeptide crosslinked tetrapeptide (A2pm->D-ala) & tetrapeptide corsslinked tetrapeptide (A2pm->D-ala)) (middle of chain); Two linked disacharide pentapeptide and tetrapeptide murein units (uncrosslinked, middle of chain); Two linked disacharide tetrapeptide murein units (uncrosslinked, middle of chain); Two linked disacharide tetrapeptide and tripeptide murein units (uncrosslinked, middle of chain); Two linked disacharide pentapeptide and tripeptide murein units (uncrosslinked, middle of chain); L-Methionine; L Methionine S oxide; L methionine R oxide; Undecaprenyl-diphospho-N-acetylmuramoyl-(N-acetylglucosamine)-L-ala-D-glu-meso-2,6-diaminopimeloyl-D-ala-D-ala; Undecaprenyl diphosphate; Nicotinate; Nicotinamide; Nitrite; Uridine; Phthiocerol dimycocerosate A (Mtb); (R)-Pantothenate; Putrescine; L-Valine; Raffinose; D-Ribose; Salmochelin-S4-Fe-III; Salmochelin-S4; Sucrose; Trimethylamine; Trimethylamine N-oxide; Trehalose; Undecaprenyl phosphate; Uracil.
Boundary reactions, cytosol, leaves the system: 2-Octaprenyl-6-hydroxyphenol; P-Cresol; 5'-deoxyribose.